Aminoacyl-tRNA biosynthesis in Geobacter sp. (strain M18)
Subsystem of Path2Models BMID000000140401, a genome-scale metabolic model of Geobacter sp. (strain M18). It holds 27 reactions and 55 genes.
The model assigns no subsystems; reactions are grouped by the KEGG pathway of their KEGG reaction, so a group may be only a fragment of its pathway. Arrows are two-way because the pipeline did not curate directions.

1. selenophosphate:L-seryl-tRNASec selenium transferase, EC 2.9.1.1
   H(+) + phosphate + L-selenocysteinyl-tRNA(Sec) ⇌ selenophosphate + L-seryl-tRNA(Sec)  (intracellular)
   Genes: GM18_4226 or MetaCyc_GHZL_4302_MONOMER

2. L-serine:tRNASec ligase (AMP-forming), EC 6.1.1.11
   H(+) + ATP + L-serine + tRNA(Sec) ⇌ diphosphate(3-) + AMP + L-seryl-tRNA(Sec)  (intracellular)
   Genes: GM18_0102 or MetaCyc_GHZL_102_MONOMER

3. L-glutamate:tRNA(Glu) ligase (AMP-forming), EC 6.1.1.17, 6.1.1.24
   ATP + L-glutamate + tRNA(Glu) ⇌ diphosphate(3-) + AMP + L-glutamyl-tRNA(Glu)  (intracellular)
   Genes: GM18_1950 or MetaCyc_GHZL_1989_MONOMER

4. Glu-tRNA(Gln):L-glutamine amido-ligase(ADP-forming), EC 6.3.5.7
   H2O + ATP + L-glutamine zwitterion + L-glutamyl-tRNA(Glu) ⇌ 2 H(+) + ADP + L-glutamate + Gln-tRNA(Gln) + phosphate  (intracellular)
   Genes: GM18_4101 or GM18_4102 or GM18_4103 or MetaCyc_GHZL_4177_MONOMER or MetaCyc_GHZL_4178_MONOMER or MetaCyc_GHZL_4179_MONOMER

5. L-Glutamine:tRNA(Gln) ligase (AMP-forming), EC 6.1.1.18
   H(+) + diphosphate(3-) + AMP + Gln-tRNA(Gln) ⇌ ATP + L-glutamine zwitterion + tRNA(Gln)  (intracellular)
   Genes: GM18_4229 or MetaCyc_GHZL_4305_MONOMER

6. Asp-tRNA(Asn):L-glutamine amido-ligase (ADP-forming), EC 6.3.5.6
   H2O + ATP + L-glutamine zwitterion + L-aspartyl-tRNA(Asn) ⇌ 2 H(+) + ADP + L-glutamate + Asn-tRNA(Asn) + phosphate  (intracellular)
   Genes: GM18_4101 or GM18_4102 or GM18_4103 or MetaCyc_GHZL_4177_MONOMER or MetaCyc_GHZL_4178_MONOMER or MetaCyc_GHZL_4179_MONOMER

7. L-Asparagine:tRNA(Asn) ligase (AMP-forming), EC 6.1.1.22
   H(+) + diphosphate(3-) + AMP + Asn-tRNA(Asn) ⇌ L-asparagine zwitterion + ATP + tRNA(Asn)  (intracellular)
   Genes: GM18_0771 or MetaCyc_GHZL_787_MONOMER

8. L-Aspartate:tRNAAsp ligase (AMP-forming), EC 6.1.1.-, 6.1.1.23
   ATP + L-aspartate(1-) + tRNA(Asn) ⇌ diphosphate(3-) + AMP + L-aspartyl-tRNA(Asn)  (intracellular)
   Genes: MetaCyc_GHZL_787_MONOMER

9. L-Aspartate:tRNA(Asp) ligase (AMP-forming), EC 6.1.1.12, 6.1.1.23
   ATP + L-aspartate(1-) + tRNA(Asp) ⇌ diphosphate(3-) + AMP + L-aspartyl-tRNA(Asn)  (intracellular)
   Genes: GM18_2790 or MetaCyc_GHZL_2839_MONOMER

10. L-Isoleucine:tRNA(Ile) ligase (AMP-forming), EC 6.1.1.5
   H(+) + diphosphate(3-) + AMP + L-isoleucyl-tRNA(Ile) ⇌ L-isoleucine zwitterion + ATP + tRNA(Ile)  (intracellular)
   Genes: GM18_4108 or MetaCyc_GHZL_4184_MONOMER

11. L-Histidine:tRNA(His) ligase (AMP-forming), EC 6.1.1.21
   H(+) + diphosphate(3-) + AMP + L-histidyl-tRNA(His) ⇌ L-histidine zwitterion + ATP + tRNA(His)  (intracellular)
   Genes: GM18_3067 or MetaCyc_GHZL_3121_MONOMER or MetaCyc_GHZL_3870_MONOMER

12. L-Phenylalanine:tRNA(Ala) ligase (AMP-forming), EC 6.1.1.20
   H(+) + diphosphate(3-) + AMP + L-phenylalanyl-tRNA(Phe) ⇌ ATP + tRNA(Phe) + L-phenylalanine  (intracellular)
   Genes: GM18_2214 or GM18_2215 or MetaCyc_GHZL_2257_MONOMER or MetaCyc_GHZL_2258_MONOMER

13. L-Arginine:tRNA(Arg) ligase (AMP-forming), EC 6.1.1.19
   2 H(+) + diphosphate(3-) + AMP + Arg-tRNA(Arg) ⇌ ATP + L-argininium(1+) + tRNA(Arg)  (intracellular)
   Genes: GM18_1946 or MetaCyc_GHZL_1985_MONOMER

14. L-Cysteine:tRNA(Cys) ligase (AMP-forming), EC 6.1.1.16
   H(+) + ATP + L-cysteine zwitterion + tRNA(Cys) ⇌ diphosphate(3-) + AMP + L-cysteinyl-tRNA(Cys)  (intracellular)
   Genes: GM18_4230 or MetaCyc_GHZL_4306_MONOMER

15. glycine:tRNA(Gly) ligase (AMP-forming), EC 6.1.1.14
   H(+) + diphosphate(3-) + AMP + glycyl-tRNA(Gly) ⇌ glycine + ATP + tRNA(Gly)  (intracellular)
   Genes: GM18_3711 or GM18_3712 or MetaCyc_GHZL_3779_MONOMER or MetaCyc_GHZL_3780_MONOMER

16. L-Serine:tRNA(Ser) ligase (AMP-forming), EC 6.1.1.11
   H(+) + diphosphate(3-) + AMP + L-seryl-tRNA(Ser) ⇌ ATP + L-serine + tRNA(Ser)  (intracellular)
   Genes: GM18_0102 or MetaCyc_GHZL_102_MONOMER

17. L-Methionine:tRNAMet ligase (AMP-forming), EC 6.1.1.10
   H(+) + diphosphate(3-) + AMP + Met-tRNA(Met) ⇌ ATP + L-methionine zwitterion + tRNA(Met)  (intracellular)
   Genes: GM18_3249 or MetaCyc_GHZL_3303_MONOMER

18. L-Valine:tRNAVal ligase (AMP-forming), EC 6.1.1.9
   H(+) + diphosphate(3-) + AMP + L-valyl-tRNA(Val) ⇌ L-valine zwitterion + ATP + tRNA(Val)  (intracellular)
   Genes: GM18_1366 or MetaCyc_GHZL_1400_MONOMER

19. L-Alanine:tRNA(Ala) ligase (AMP-forming), EC 6.1.1.7
   H(+) + diphosphate(3-) + AMP + Ala-tRNA(Ala) ⇌ ATP + L-alanine zwitterion + tRNA(Ala)  (intracellular)
   Genes: GM18_4091 or MetaCyc_GHZL_4167_MONOMER

20. L-Lysine:tRNALys ligase (AMP-forming), EC 6.1.1.6
   H(+) + ATP + L-lysinium(1+) + MNXM95609 ⇌ diphosphate(3-) + AMP + L-lysyl-tRNA(Lys)  (intracellular)
   Genes: GM18_0730 or GM18_2154 or MetaCyc_GHZL_746_MONOMER

21. L-Leucine:tRNA(Leu) ligase (AMP-forming), EC 6.1.1.4
   H(+) + diphosphate(3-) + AMP + Leu-tRNA(Leu) ⇌ L-leucine zwitterion + ATP + tRNA(Leu)  (intracellular)
   Genes: GM18_3598 or MetaCyc_GHZL_3666_MONOMER

22. L-Threonine:tRNA(Thr) ligase (AMP-forming), EC 6.1.1.3
   H(+) + diphosphate(3-) + AMP + L-threonyl-tRNA(Thr) ⇌ L-threonine zwitterion + ATP + tRNA(Thr)  (intracellular)
   Genes: GM18_2219 or MetaCyc_GHZL_2262_MONOMER

23. L-Tryptophan -tRNA(Trp) ligase (AMP-forming), EC 6.1.1.2
   H(+) + diphosphate(3-) + AMP + L-tryptophyl-tRNA(Trp) ⇌ ATP + tRNA(Trp) + L-tryptophan zwitterion  (intracellular)
   Genes: GM18_1931 or MetaCyc_GHZL_1970_MONOMER

24. L-Tyrosine:tRNA(Tyr) ligase (AMP-forming), EC 6.1.1.1
   H(+) + diphosphate(3-) + AMP + L-tyrosyl-tRNA(Tyr) ⇌ ATP + L-tyrosine zwitterion + tRNA(Tyr)  (intracellular)
   Genes: GM18_0869 or MetaCyc_GHZL_890_MONOMER

25. L-proline:tRNA(Pro) ligase (AMP-forming), EC 6.1.1.15
   H(+) + diphosphate(3-) + AMP + L-prolyl-tRNA(Pro) ⇌ L-proline + ATP + tRNA(Pro)  (intracellular)
   Genes: GM18_2774 or MetaCyc_GHZL_2823_MONOMER

26. L-Glutamate:tRNA(Gln) ligase (AMP-forming), EC 6.1.1.24
   H(+) + ATP + tRNA(Gln) + L-glutamate ⇌ diphosphate(3-) + AMP + L-glutamyl-tRNA(Glu)  (intracellular)
   Genes: MetaCyc_GHZL_1989_MONOMER

27. 10-Formyltetrahydrofolate:L-methionyl-tRNA N-formyltransferase, EC 2.1.2.9
   (6S)-5,6,7,8-tetrahydrofolate + N-formylmethionyl-tRNA(fMet) ⇌ 10-formyltetrahydrofolate(2-) + Met-tRNA(Met)  (intracellular)
   Genes: GM18_3718

Genes: GM18_4226, MetaCyc_GHZL_4302_MONOMER, GM18_3718, GM18_1950, MetaCyc_GHZL_1989_MONOMER, GM18_4108, MetaCyc_GHZL_4184_MONOMER, GM18_0771, MetaCyc_GHZL_787_MONOMER, GM18_3067, MetaCyc_GHZL_3121_MONOMER, MetaCyc_GHZL_3870_MONOMER, GM18_2214, GM18_2215, MetaCyc_GHZL_2257_MONOMER, MetaCyc_GHZL_2258_MONOMER, GM18_1946, MetaCyc_GHZL_1985_MONOMER, GM18_4229, MetaCyc_GHZL_4305_MONOMER, GM18_4230, MetaCyc_GHZL_4306_MONOMER, GM18_3711, GM18_3712, MetaCyc_GHZL_3779_MONOMER, MetaCyc_GHZL_3780_MONOMER, GM18_2790, MetaCyc_GHZL_2839_MONOMER, GM18_0102, MetaCyc_GHZL_102_MONOMER, GM18_3249, MetaCyc_GHZL_3303_MONOMER, GM18_1366, MetaCyc_GHZL_1400_MONOMER, GM18_4091, MetaCyc_GHZL_4167_MONOMER, GM18_0730, GM18_2154, MetaCyc_GHZL_746_MONOMER, GM18_3598, MetaCyc_GHZL_3666_MONOMER, GM18_2219, MetaCyc_GHZL_2262_MONOMER, GM18_1931, MetaCyc_GHZL_1970_MONOMER, GM18_0869, MetaCyc_GHZL_890_MONOMER, GM18_2774, MetaCyc_GHZL_2823_MONOMER, GM18_4101, GM18_4102, GM18_4103, MetaCyc_GHZL_4177_MONOMER, MetaCyc_GHZL_4178_MONOMER, MetaCyc_GHZL_4179_MONOMER